Model Exported from COBRA Toolbox (emilpaulitz/PCM): MetaCyc:ornithine-citrulline shuttle
Organism: an organism or community that the file does not name
4 reactions and 4 genes.

reaction | equation | compartment | EC | gene rule | PMID
CBPS_h: CBP synthase | H2O, water + 2 Adenosine 5-triphosphate + Glutamine + Bicarbonate + 3.20594 prot_G00275 + 1.25706 prot_G00753 → 2 Adenosine 5-diphosphate + Orthophosphate + Glutamate + 2 H+, proton + Carbamoyl phosphate | chloroplast | 6.3.5.5 | ATN13_1G36750 and ATN13_3G36840 | -
GlnS_h: Gln synthetase | Adenosine 5-triphosphate + Glutamate + Ammonia + 2.09131 prot_G01382 → Adenosine 5-diphosphate + Orthophosphate + Glutamine + H+, proton | chloroplast | 6.3.1.2 | ATN13_5G36140 | -
R01398: Carbamoyl-phosphate:L-ornithine carbamoyltransferase | L-Ornithine + Carbamoyl phosphate + 0.0126741 prot_G00278 → Orthophosphate + L-Citrulline | chloroplast | 2.1.3.3 | ATN13_1G67720 | -
R01398_REV: Carbamoyl-phosphate:L-ornithine carbamoyltransferase (reversible) | Orthophosphate + L-Citrulline + 0.105617 prot_G00278 → L-Ornithine + Carbamoyl phosphate | chloroplast | 2.1.3.3 | ATN13_1G67720 | -